Cardiolipin Biosynthesis CL(i-13:0/i-13:0/24:0/i-24:0) (SMP0382615)

Organism: Homo sapiens
Category: Metabolite Pathway / Metabolic

Description
Cardiolipin (CL) is an important component of the inner mitochondrial membrane where it constitutes about 20% of the total lipid composition. It is essential for the optimal function of numerous enzymes that are involved in mitochondrial energy metabolism (Wikipedia). Cardiolipin biosynthesis occurs mainly in the mitochondria, but there also exists an alternative synthesis route for CDP-diacylglycerol that takes place in the endoplasmic reticulum. This second route may supplement this pathway. All membrane-localized enzymes are coloured dark green in the image. First, dihydroxyacetone phosphate (or glycerone phosphate) from glycolysis is used by the cytosolic enzyme glycerol-3-phosphate dehydrogenase [NAD(+)] to synthesize sn-glycerol 3-phosphate. Second, the mitochondrial outer membrane enzyme glycerol-3-phosphate acyltransferase esterifies an acyl-group to the sn-1 position of sn-glycerol 3-phosphate to form 1-acyl-sn-glycerol 3-phosphate (lysophosphatidic acid or LPA). Third, the enzyme 1-acyl-sn-glycerol-3-phosphate acyltransferase converts LPA into phosphatidic acid (PA or 1,2-diacyl-sn-glycerol 3-phosphate) by esterifying an acyl-group to the sn-2 position of the glycerol backbone. PA is then transferred to the inner mitochondrial membrane to continue cardiolipin synthesis. Fourth, magnesium-dependent phosphatidate cytidylyltransferase catalyzes the conversion of PA into CDP-diacylglycerol. Fifth, CDP-diacylglycerol--glycerol-3-phosphate 3-phosphatidyltransferase synthesizes phosphatidylglycerophosphate (PGP). Sixth, phosphatidylglycerophosphatase and protein-tyrosine phosphatase dephosphorylates PGP to form phosphatidylglycerol (PG). Last, cardiolipin synthase catalyzes the synthesis of cardiolipin by transferring a phosphatidyl group from a second CDP-diacylglycerol to PG. It requires a divalent metal cation cofactor.

Proteins
Glycerol-3-phosphate dehydrogenase [NAD(+)], cytoplasmic (GPD1, P21695); 1-Acyl-sn-glycerol-3-phosphate acyltransferase epsilon (AGPAT5, Q9NUQ2); Phosphatidate cytidylyltransferase 2 (CDS2, O95674); CDP-diacylglycerol--glycerol-3-phosphate 3-phosphatidyltransferase, mitochondrial (PGS1, Q32NB8); Phosphatidylglycerophosphatase and protein-tyrosine phosphatase 1 (PTPMT1, Q8WUK0); Cardiolipin synthase (CRLS1, Q9UJA2); Glycerol-3-phosphate acyltransferase

Genes in the diagram
GPAM

Metabolites
CDP-DG(i-13:0/i-13:0); Coenzyme A; Cytidine monophosphate; Cytidine triphosphate; Dihydroxyacetone phosphate; Glycerol 3-phosphate; Hydrogen Ion; Isotridecanoyl-CoA; LysoPA(i-13:0/0:0); NAD; NADH; PA(i-13:0/i-13:0); PG(16:0/16:0); PGP(i-13:0/i-13:0); Phosphate; Pyrophosphate; Water

Reactions among these elements
1. Dihydroxyacetone phosphate + NADH => Glycerol 3-phosphate + NAD; enzyme: Glycerol-3-phosphate dehydrogenase [NAD(+)], cytoplasmic (GPD1)
2. Isotridecanoyl-CoA + Glycerol 3-phosphate => Coenzyme A + LysoPA(i-13:0/0:0); enzyme: Glycerol-3-phosphate acyltransferase (GPAM)
3. LysoPA(i-13:0/0:0) + Isotridecanoyl-CoA => PA(i-13:0/i-13:0) + Coenzyme A; enzyme: 1-Acyl-sn-glycerol-3-phosphate acyltransferase epsilon (AGPAT5)
4. Cytidine triphosphate + PA(i-13:0/i-13:0) => Pyrophosphate + CDP-DG(i-13:0/i-13:0); enzyme: Phosphatidate cytidylyltransferase 2 (CDS2)
5. CDP-DG(i-13:0/i-13:0) + Glycerol 3-phosphate => PGP(i-13:0/i-13:0) + Cytidine monophosphate; enzyme: CDP-diacylglycerol--glycerol-3-phosphate 3-phosphatidyltransferase, mitochondrial (PGS1)

References
PMID 16678169, PMID 21173190, PMID 22409430, PMID 16460752, PMID 24549054, PMID 7772607, PMID 14702039, PMID 17974005